Enterobacter-Hormaechei (paromita98/RECONSTRUCTION-OF-GENOME-SCALE-METABOLIC-MODEL): TCA cycle V (2-oxoglutarate synthase)
Organism: Enterobacter hormaechei
26 reactions and 14 genes.

- NAD + L-Malate <=> H+ + NADH + Oxaloacetate in the cytosol. (S)-malate:NAD+ oxidoreductase (EC 1.1.1.37), encoded by NZ_CP035385_1_4297730_4296855. KEGG R00342; MetaNetX MNXR101439.
- H2O + Acetyl-CoA + Oxaloacetate => H+ + CoA + Citrate in the cytosol. acetyl-CoA:oxaloacetate C-acetyltransferase (thioester-hydrolysing) (EC 2.3.3.3, 2.3.3.16, 2.3.3.1, 4.1.3.7), no gene assigned. KEGG R00351; MetaNetX MNXR96920.
- Citrate <=> Isocitrate in the cytosol. citrate hydroxymutase (EC 4.2.1.3, 4.2.1.4), encoded by NZ_CP035385_1_2612231_2609562 or NZ_CP035385_1_760058_762652. KEGG R01324; MetaNetX MNXR95384.
- NADP + Isocitrate => CO2 + 2-Oxoglutarate + NADPH in the cytosol. Isocitrate:NADP+ oxidoreductase (decarboxylating) (EC 1.1.1.42), encoded by NZ_CP035385_1_1803129_1804367. KEGG R00267; MetaNetX MNXR100781.
- H+ + CO2 + Succinyl-CoA + 2 Reducedferredoxin <=> 2-Oxoglutarate + CoA + 2 Oxidizedferredoxin in the cytosol. 2-oxoglutarate synthase (EC 1.2.7.3, 1.2.7.9), no gene assigned.
- NADP + Isocitrate <=> H+ + NADPH + Oxalosuccinate in the cytosol. Isocitrate:NADP+ oxidoreductase (decarboxylating) (EC 1.1.1.42), encoded by NZ_CP035385_1_1803129_1804367. KEGG R01899; MetaNetX MNXR105340.
- H+ + Oxalosuccinate => CO2 + 2-Oxoglutarate in the cytosol. oxalosuccinate carboxy-lyase (2-oxoglutarate-forming) (EC 1.1.1.42), encoded by NZ_CP035385_1_1803129_1804367. KEGG R00268; MetaNetX MNXR105305.
- NADP + D-threo-Isocitric acid <=> H+ + NADPH + Oxalosuccinate in the cytosol. Isocitrate:NADP+ oxidoreductase (EC 1.1.1.42), encoded by NZ_CP035385_1_1803129_1804367.
- NADP + D-erythro-Isocitric acid <=> H+ + NADPH + Oxalosuccinate in the cytosol. Isocitrate:NADP+ oxidoreductase (EC 1.1.1.42), encoded by NZ_CP035385_1_1803129_1804367.
- Isocitrate <=> H2O + cis-Aconitate in the cytosol. isocitrate hydro-lyase (cis-aconitate-forming) (EC 4.2.1.3, 4.2.1.4), encoded by NZ_CP035385_1_2612231_2609562 or NZ_CP035385_1_760058_762652. KEGG R01900; MetaNetX MNXR95387.
- Citrate <=> H2O + cis-Aconitate in the cytosol. citrate hydro-lyase (cis-aconitate-forming) (EC 4.2.1.3, 4.2.1.4), encoded by NZ_CP035385_1_2612231_2609562 or NZ_CP035385_1_760058_762652. KEGG R01325; MetaNetX MNXR95386.
- D-threo-Isocitric acid <=> H2O + cis-Aconitate in the cytosol. isocitrate hydro-lyase (cis-aconitate-forming) (EC 4.2.1.3, 4.2.1.4), encoded by NZ_CP035385_1_2612231_2609562 or NZ_CP035385_1_760058_762652.
- D-erythro-Isocitric acid <=> H2O + cis-Aconitate in the cytosol. isocitrate hydro-lyase (cis-aconitate-forming) (EC 4.2.1.3, 4.2.1.4), encoded by NZ_CP035385_1_2612231_2609562 or NZ_CP035385_1_760058_762652.
- Citrate <=> D-threo-Isocitric acid in the cytosol. citrate hydroxymutase (EC 4.2.1.3, 4.2.1.4), encoded by NZ_CP035385_1_2612231_2609562 or NZ_CP035385_1_760058_762652.
- NADP + D-threo-Isocitric acid => CO2 + 2-Oxoglutarate + NADPH in the cytosol. Isocitrate:NADP+ oxidoreductase (decarboxylating) (EC 1.1.1.42), encoded by NZ_CP035385_1_1803129_1804367.
- Citrate <=> D-erythro-Isocitric acid in the cytosol. citrate hydroxymutase (EC 4.2.1.3, 4.2.1.4), encoded by NZ_CP035385_1_2612231_2609562 or NZ_CP035385_1_760058_762652.
- NADP + D-erythro-Isocitric acid => CO2 + 2-Oxoglutarate + NADPH in the cytosol. Isocitrate:NADP+ oxidoreductase (decarboxylating) (EC 1.1.1.42), encoded by NZ_CP035385_1_1803129_1804367.
- L-Malate <=> H2O + Fumarate in the cytosol. (S)-malate hydro-lyase (fumarate-forming) (EC 4.2.1.2), encoded by NZ_CP035385_1_2106997_2108640 or NZ_CP035385_1_2108826_2110217 or NZ_CP035385_1_3006524_3008161 or NZ_CP035385_1_397660_396227. KEGG R01082; MetaNetX MNXR99705.
- Fumarate + Menaquinol 8 => Succinate + Menaquinone 8 in the cytosol. fumarate reductase (EC 1.3.5.1), encoded by (NZ_CP035385_1_1320998_1322761 or NZ_CP035385_1_1322780_1323493 or NZ_CP035385_1_413145_411496) and NZ_CP035385_1_410719_410327.
- ATP + CoA + Succinate <=> Phosphate + ADP + Succinyl-CoA in the cytosol. Succinate:CoA ligase (ADP-forming) (EC 6.2.1.5), encoded by NZ_CP035385_1_1327880_1329043 and NZ_CP035385_1_1329046_1329912. KEGG R00405; MetaNetX MNXR104635.
- Succinate + Ubiquinone-8 => Fumarate + Ubiquinol-8 in the cytosol. fumarate reductase complex (i.e. FRD, involved in anaerobic respiration, repressed in aerobic respiration) (EC 1.3.5.1), encoded by (NZ_CP035385_1_1320998_1322761 or NZ_CP035385_1_1322780_1323493 or NZ_CP035385_1_413145_411496) and NZ_CP035385_1_410719_410327.
- Fumarate + 2-Demethylmenaquinol 8 => Succinate + 2-Demethylmenaquinone 8 in the cytosol. fumarate reductase (EC 1.3.5.1), encoded by (NZ_CP035385_1_1320998_1322761 or NZ_CP035385_1_1322780_1323493 or NZ_CP035385_1_413145_411496) and NZ_CP035385_1_410719_410327.
- Succinate + Ubiquinone-6 => Fumarate + Ubiquinol-6 in the cytosol. Succinic dehydrogenase (EC 1.3.5.1), encoded by (NZ_CP035385_1_1320998_1322761 or NZ_CP035385_1_1322780_1323493 or NZ_CP035385_1_413145_411496) and NZ_CP035385_1_410719_410327.
- Fumarate [cytosol] + mql7 [extracellular space] <=> Succinate [cytosol] + Menaquinone 7 [extracellular space]. succinate dehydrogenase (menaquinol 7:0 proton) (EC 1.3.5.1), encoded by (NZ_CP035385_1_1320998_1322761 or NZ_CP035385_1_1322780_1323493 or NZ_CP035385_1_413145_411496) and NZ_CP035385_1_410719_410327.
- Fumarate [cytosol] + methymenaquinol 7 [extracellular space] => Succinate [cytosol] + methylmenaquinone 7 [extracellular space]. succinate dehydrogenase (methylmenaquinol 7: 0proton) (EC 1.3.5.1), encoded by (NZ_CP035385_1_1320998_1322761 or NZ_CP035385_1_1322780_1323493 or NZ_CP035385_1_413145_411496) and NZ_CP035385_1_410719_410327.
- H+ + ATP + CoA + Itaconate <=> Phosphate + ADP + Itaconyl-CoA in the cytosol. Itaconate:CoA ligase (ADP-forming) (EC 6.2.1.5), encoded by NZ_CP035385_1_1327880_1329043 and NZ_CP035385_1_1329046_1329912. KEGG R02404; MetaNetX MNXR100884.